Organism: Bos taurus
Category: Metabolite Pathway / Metabolic
Propagated by homology from SMP0034386

Reactions among these elements:
1. Dihydroxyacetone phosphate + NADH => Glycerol 3-phosphate + NAD; catalyst: Glycerol-3-phosphate dehydrogenase [NAD(+)], cytoplasmic (GPD1)
2. Eicosanoyl-CoA + Glycerol 3-phosphate => Coenzyme A + LysoPA(20:0/0:0); catalyst: Glycerol-3-phosphate acyltransferase (GNPAT)
3. LysoPA(20:0/0:0) + Isodocosanoyl-CoA => Coenzyme A + PA(20:0/i-22:0); catalyst: 1-Acyl-sn-glycerol-3-phosphate acyltransferase (AGPAT1)
4. PA(20:0/i-22:0) + Water => DG(20:0/i-22:0/0:0) + Phosphate; catalyst: Phosphatidate phosphatase
5. DG(20:0/i-22:0/0:0) + Isoheneicosanoyl-CoA => TG(20:0/i-22:0/i-21:0) + Coenzyme A; catalyst: Diacylglycerol O-acyltransferase

Proteins:
Glycerol-3-phosphate dehydrogenase [NAD(+)], cytoplasmic (GPD1, Q5EA88)

Metabolites:
Coenzyme A; DG(20:0/i-22:0/0:0); Dihydroxyacetone phosphate; Eicosanoyl-CoA; Glycerol 3-phosphate; Hydrogen Ion; Isodocosanoyl-CoA; Isoheneicosanoyl-CoA; LysoPA(20:0/0:0); NAD; NADH; PA(20:0/i-22:0); Phosphate; TG(20:0/i-22:0/i-21:0); Water

Summary:
A triglyceride (TG, triacylglycerol, TAG, or triacylglyceride) is an ester derived from glycerol and three fatty acids. Triglycerides are the main constituents of body fat in humans and other animals, as well as vegetable fat. They are also present in the blood to enable the bidirectional transference of adipose fat and blood glucose from the liver, and are a major component of human skin oils. (Wikipedia) De novo biosynthesis of triglycerides is also known as the phosphatidic acid pathway, and it is mainly associated with the liver and adipose tissue. All membrane-localized enzymes are coloured dark green in the image. First, dihydroxyacetone phosphate (or glycerone phosphate) from glycolysis is used by the cytosolic enzyme glycerol-3-phosphate dehydrogenase [NAD(+)] to synthesize sn-glycerol 3-phosphate. Second, the mitochondrial outer membrane enzyme glycerol-3-phosphate acyltransferase esterifies an acyl-group to the sn-1 position of sn-glycerol 3-phosphate to form 1-acyl-sn-glycerol 3-phosphate (lysophosphatidic acid or LPA). The next three steps are localized to the endoplasmic reticulum membrane. The enzyme 1-acyl-sn-glycerol-3-phosphate acyltransferase converts LPA into phosphatidic acid (1,2-diacyl-sn-glycerol 3-phosphate) by esterifying an acyl-group to the sn-2 position of the glycerol backbone. Next, magnesium-dependent phosphatidate phosphatase catalyzes the conversion of phosphatidic acid into diacylglycerol. Last, the enzyme diacylglycerol O-acyltransferase synthesizes triacylglycerol from diacylglycerol and a fatty acyl-CoA.

References:
PMID 16305752, PMID 16276094, PMID 11860120, PMID 19393038, PMID 11827942, PMID 12077321

Pathway: De Novo Triacylglycerol Biosynthesis TG(20:0/i-22:0/i-21:0) (SMP0160066)